# Pyruvate metabolism - Thermotoga maritima Tma100
KEGG pathway tmq00620
Organism: Thermotoga maritima Tma100 (Prokaryotes > Bacteria > Thermotogota > Thermotoga)
Genes are placed on KEGG's reference pathway by orthology. The organism may not use every step.
Class: Metabolism > Carbohydrate metabolism

Phosphate acetyltransferase-acetate kinase pathway, acetyl-CoA => acetate (module M00579, complete in this genome):
Step 1: Acetyl-CoA <=> Acetyl phosphate. Acetyl-CoA + Orthophosphate <=> CoA + Acetyl phosphate (R00230, EC 2.3.1.8). Catalysed by phosphate acetyltransferase: THMB_1153; putative phosphotransacetylase: THMB_0383.
Step 2: Acetyl phosphate <=> Acetate. ATP + Acetate <=> ADP + Acetyl phosphate (R00315, EC 2.7.2.1). Catalysed by acetate kinase: THMB_0281.

Further reactions:
* Pyruvate <=> Acetyl-CoA. 2 Reduced ferredoxin + Acetyl-CoA + CO2 + 2 H+ <=> 2 Oxidized ferredoxin + Pyruvate + CoA (R01196, EC 1.2.7.1, 1.2.7.11). Catalysed by pyruvate ferredoxin oxidoreductase alpha subunit: porA (THMB_0013); pyruvate ferredoxin oxidoreductase beta subunit: THMB_0014; pyruvate ferredoxin oxidoreductase delta subunit: THMB_0012; pyruvate ferredoxin oxidoreductase gamma subunit: THMB_0011; 2-oxoglutarate/2-oxoacid ferredoxin oxidoreductase subunit alpha: THMB_1189, THMB_0900, THMB_1801; 2-oxoglutarate/2-oxoacid ferredoxin oxidoreductase subunit beta: THMB_1190, THMB_1802, THMB_0411.
* Enzyme N6-(dihydrolipoyl)lysine <=> Enzyme N6-(lipoyl)lysine. Enzyme N6-(dihydrolipoyl)lysine + NAD+ <=> Enzyme N6-(lipoyl)lysine + NADH + H+ (R07618, EC 1.8.1.4). Catalysed by dihydrolipoyl dehydrogenase: THMB_0388.
* Pyruvate <=> Phosphoenolpyruvate. ATP + Pyruvate + Orthophosphate <=> AMP + Phosphoenolpyruvate + Diphosphate (R00206, EC 2.7.9.1). Catalysed by pyruvate, orthophosphate dikinase: THMB_0279.
* Phosphoenolpyruvate => Pyruvate. ATP + Pyruvate <=> ADP + Phosphoenolpyruvate (R00200, EC 2.7.1.40). Catalysed by pyruvate kinase: THMB_0215.
* Acetyl phosphate => Acetate. Acetyl phosphate + H2O <=> Acetate + Orthophosphate (R00317, EC 3.6.1.7). Catalysed by acylphosphatase: THMB_1599.
* (S)-Malate <=> Pyruvate. (S)-Malate + NAD+ <=> Pyruvate + CO2 + NADH + H+ (R00214, EC 1.1.1.38). Catalysed by malate dehydrogenase (oxaloacetate-decarboxylating): THMB_0555.
* Acetyl-CoA => alpha-Isopropylmalate. alpha-Isopropylmalate + CoA <=> Acetyl-CoA + 3-Methyl-2-oxobutanoic acid + H2O (R01213, EC 2.3.3.13). Catalysed by 2-isopropylmalate synthase: THMB_0565, THMB_0566.
* Phosphoenolpyruvate => Pyruvate. Nucleoside triphosphate + Pyruvate <=> NDP + Phosphoenolpyruvate (R02320, EC 2.7.1.40). Catalysed by pyruvate kinase: THMB_0215.
* Oxaloacetate => Pyruvate. Oxaloacetate + 2 Sodium cation <=> Pyruvate + CO2 + 2 Sodium cation (R12212, EC 7.2.4.2). Catalysed by oxaloacetate decarboxylase (Na+ extruding) subunit alpha: THMB_0124; carboxybiotin decarboxylase: THMB_0902.
* (S)-Malate <=> Fumarate. (S)-Malate <=> Fumarate + H2O (R01082, EC 4.2.1.2). Catalysed by fumarate hydratase subunit alpha: THMB_0553; fumarate hydratase subunit beta: THMB_0554.
* (S)-Lactate <=> Pyruvate. (S)-Lactate + NAD+ <=> Pyruvate + NADH + H+ (R00703, EC 1.1.1.27). Catalysed by L-lactate dehydrogenase: THMB_1917.
* Ethanol <=> Acetaldehyde. Ethanol + NAD+ <=> Acetaldehyde + NADH + H+ (R00754, EC 1.1.1.1). Catalysed by alcohol dehydrogenase: THMB_0107, THMB_0942.
* (R)-S-Lactoylglutathione => (R)-Lactate. (R)-S-Lactoylglutathione + H2O <=> Glutathione + (R)-Lactate (R01736, EC 3.1.2.6). Catalysed by hydroxyacylglutathione hydrolase: THMB_1321.

Compounds on the reference map, across all species:
Pyruvate; Acetyl-CoA; Acetate; Oxaloacetate; Succinate; Formate; Thiamin diphosphate; Phosphoenolpyruvate; Malonyl-CoA; Acetaldehyde; Fumarate; (S)-Malate; (S)-Lactate; Acetyl phosphate; (R)-Lactate; Acetoacetyl-CoA; (S)-Lactaldehyde; Ethanol; Methylglyoxal; (R)-Lactaldehyde; (R)-2-Hydroxybutane-1,2,4-tricarboxylate; (R)-2-Ethylmalate; alpha-Isopropylmalate; Acetylenedicarboxylate; (R)-S-Lactoylglutathione; 2-Hydroxyethylenedicarboxylate; 2-(alpha-Hydroxyethyl)thiamine diphosphate; Acetyl adenylate; 2-Propylmalate; Enzyme N6-(lipoyl)lysine; Enzyme N6-(dihydrolipoyl)lysine; [Dihydrolipoyllysine-residue acetyltransferase] S-acetyldihydrolipoyllysine

Modules complete in this genome:
* Phosphate acetyltransferase-acetate kinase pathway, acetyl-CoA => acetate (M00579)
* Pyruvate oxidation, pyruvate => acetyl-CoA (M00307)

Related pathways:
* Glycolysis / Gluconeogenesis; Citrate cycle (TCA cycle); Fatty acid biosynthesis; Alanine, aspartate and glutamate metabolism; Glycine, serine and threonine metabolism; Valine, leucine and isoleucine biosynthesis; Lysine biosynthesis; Glyoxylate and dicarboxylate metabolism; Propanoate metabolism; Butanoate metabolism; Nicotinate and nicotinamide metabolism
